One subsystem of Path2Models BMID000000141920, a genome-scale metabolic model of Salmonella typhimurium (strain 14028s / SGSC 2262): 5 reactions and 15 genes.
The model assigns no subsystems; reactions are grouped by the KEGG pathway of their KEGG reaction, so a group may be only a fragment of its pathway. Arrows are two-way because the pipeline did not curate directions.

1. L-glutamate:NAD+ oxidoreductase (deaminating), EC 1.4.1.2, 1.4.1.3, 1.4.1.4
   H2O + NAD(+) + L-glutamate ⇌ H(+) + NADH(2-) + NH4(+) + 2-oxoglutarate  (intracellular)
   Genes: STM14_2170 or STM14_1577 or STM14_4020 or STM14_4021 or MetaCyc_GH9O_2041_MONOMER

2. L-Alanine:NAD+ oxidoreductase (deaminating), EC 1.4.1.1
   H2O + L-alanine zwitterion + NAD(+) ⇌ H(+) + NADH(2-) + NH4(+) + pyruvate  (intracellular)
   Genes: STM14_2874

3. acetyl-CoA:phosphate acetyltransferase, EC 2.3.1.8
   CoA + acetyl phosphate(2-) ⇌ acetyl-CoA(4-) + phosphate  (intracellular)
   Genes: STM14_2883 or STM14_3024 or MetaCyc_GH9O_484_MONOMER or MetaCyc_GH9O_634_MONOMER

4. (5-L-glutamyl)-peptide:taurine 5-glutamyltransferase, EC 2.3.2.2
   taurine + (5-L-Glutamyl)-peptide ⇌ a peptide + 5-Glutamyl-taurine  (intracellular)
   Genes: STM14_4276

5. ATP:acetate phosphotransferase, EC 2.7.2.1, 2.7.2.15
   acetyl phosphate(2-) + ADP ⇌ acetate + ATP  (intracellular)
   Genes: STM14_2546 or STM14_2882 or MetaCyc_GH9O_635_MONOMER or MetaCyc_GH9O_4035_MONOMER

Genes: STM14_2170, STM14_1577, STM14_4020, STM14_4021, MetaCyc_GH9O_2041_MONOMER, STM14_2883, STM14_3024, MetaCyc_GH9O_484_MONOMER, MetaCyc_GH9O_634_MONOMER, STM14_4276, STM14_2546, STM14_2882, MetaCyc_GH9O_635_MONOMER, MetaCyc_GH9O_4035_MONOMER, STM14_2874

Subsystem: Taurine and hypotaurine metabolism